One subsystem of 352_or_mb1_mdr_rdr_dp_mb2_lib_bz_fix (JorgeAEP/JorgeEspejel_MasterThesis), a genome-scale metabolic model of an organism or community that the file does not name: 12 reactions and 20 genes.
The model file names no subsystems; reactions are grouped by the subsystem or pathway that their identifiers have in BiGG, VMH, KEGG or MetaCyc, so a group may be only a fragment of its pathway.

1. Alanine racemase, EC 5.1.1.1
   L-Alanine ⇌ D-Alanine  (cytosol)
   Genes: HDIOOA_00699 or HDIOOA_02702 or HDIOOA_02884

2. D-Amino acid dehydrogenase, EC 1.4.99.1
   D-Alanine + FAD + H2O → FADH2 + Ammonium + Pyruvate  (cytosol)
   Genes: HDIOOA_02222

3. L-alanine transaminase, EC 2.6.1.2
   2-Oxoglutarate + L-Alanine ⇌ L-Glutamate + Pyruvate  (cytosol)
   Genes: HDIOOA_00009 or HDIOOA_04273 or HDIOOA_04750

4. Aspartate transaminase, EC 2.6.1.1
   2-Oxoglutarate + L-Aspartate ⇌ L-Glutamate + Oxaloacetate  (cytosol)
   Genes: HDIOOA_00009 or HDIOOA_00646 or HDIOOA_01208 or HDIOOA_04924

5. E L-alanine-alpha-keto acid aminotransferase, EC 2.6.1.12
   L-Alanine + Oxaloacetate ⇌ L-Aspartate + Pyruvate  (cytosol)
   Genes: HDIOOA_00920

6. Asparagine synthase (glutamine-hydrolysing), EC 6.3.5.4
   L-Aspartate + ATP + L-Glutamine + H2O → AMP + L-Asparagine + L-Glutamate + H+ + Diphosphate  (cytosol)
   Genes: HDIOOA_02364

7. L-asparaginase, EC 3.5.1.1, 3.5.1.38, 3.5.5.4
   L-Asparagine + H2O → L-Aspartate + Ammonium  (cytosol)
   Genes: HDIOOA_00375 or HDIOOA_02946

8. Asparagine synthetase, EC 6.3.1.1, 6.3.5.4
   L-Aspartate + ATP + Ammonium → AMP + L-Asparagine + H+ + Diphosphate  (cytosol)
   Genes: HDIOOA_00375

9. L-aspartate oxidase, EC 1.4.3.16, 1.4.3.2
   L-Aspartate + H2O + O2 → Hydrogen peroxide + Ammonium + Oxaloacetate  (cytosol)
   Genes: HDIOOA_01882 or HDIOOA_04735

10. Aspartate racemase, EC 5.1.1.13
   D-Aspartate ⇌ L-Aspartate  (cytosol)
   Genes: HDIOOA_04790 or HDIOOA_04868

11. L-aspartase, EC 4.3.1.1
   L-Aspartate → Fumarate + Ammonium  (cytosol)
   Genes: HDIOOA_03882

12. L-asparaginase, EC 3.5.1.1, 3.5.1.38, 3.5.5.4
   L-Asparagine + H2O → L-Aspartate + Ammonium  (periplasm)
   Genes: HDIOOA_00375 or HDIOOA_02553

Subsystem: Alanine and Aspartate Metabolism